2702.436 (emmamglass/bacterialvaginosis_interactions): Aminobenzoate degradation
Organism: Gardnerella vaginalis
3 reactions and 3 genes.
The model file names no subsystems; reactions are grouped by the subsystem or pathway that their identifiers have in BiGG, VMH, KEGG or MetaCyc, so a group may be only a fragment of its pathway.
The model names genes by KEGG entries, such as lagg:B0E33_10030. These are probably homologs, not this organism's own genes.

1. Acylamide aminohydrolase, EC 3.5.1.4
   Benzamide + H2O → Benzoate + NH3  (cytosol)
   Genes: lagg:B0E33_10030 or vei:Veis_0353

2. nitrosobenzene:NADP+ oxidoreductase, EC 1.7.1.-
   Nitrobenzol + NADPH + H+ ⇌ Nitrosobenzene + H2O + NADP  (cytosol)
   Genes: ag:AAK26512

3. hydroxylaminobenzene:NADP+ oxidoreductase, EC 1.7.1.-
   NADPH + H+ + Nitrosobenzene ⇌ N-Hydroxyarylamine + NADP  (cytosol)
   Genes: ag:AAK26512

Genes: lagg:B0E33_10030, vei:Veis_0353, ag:AAK26512